One subsystem of Lactobacillus crispatus strain UMNLC7 (Tjmoutinho/Lactobacillus), a genome-scale metabolic model of Lactobacillus crispatus: 7 reactions and 1 gene.
The model file names no subsystems; reactions are grouped by the subsystem or pathway that their identifiers have in BiGG, VMH, KEGG or MetaCyc, so a group may be only a fragment of its pathway.

reaction | equation | compartment | EC | gene rule | PMID
L-Tyrosine:2-oxoglutarate aminotransferase | 2-Oxoglutarate + L-Tyrosine <-> L-Glutamate + p-hydroxyphenylpyruvate | cytosol | 2.6.1.1, 2.6.1.5, 2.6.1.57 | 47770__SBML_DOTJSBML_DOT__peg_._2023 | -
rxn03397_c | S-Adenosyl-L-methionine + 2-Octaprenyl-6-methoxy-1,4-benzoquinone -> S-Adenosyl-homocysteine + H+ + 2-Octaprenyl-3-methyl-6-methoxy-1,4-benzoquinone | cytosol | 2.1.1.201 | - | -
2-Octaprenyl-3-methyl-6-methoxy-1,4-benzoquinone ,NADPH2:oxygen oxidoreductase | NADPH + O2 + H+ + 2-Octaprenyl-3-methyl-6-methoxy-1,4-benzoquinone -> H2O + NADP + 2-Octaprenyl-3-methyl-5-hydroxy-6-methoxy-1,4-benzoquinone | cytosol | 1.14.13.- | - | -
3-demethylubiquinone-9 3-o-methyltransferase | S-Adenosyl-L-methionine + 2-Octaprenyl-3-methyl-5-hydroxy-6-methoxy-1,4-benzoquinone -> S-Adenosyl-homocysteine + H+ + Ubiquinone-8 | cytosol | 2.1.1.64 | - | -
S-adenosyl-L-methionine:3-(all-trans-octaprenyl)benzene-1,2-diol 2-O-methyltransferase | S-Adenosyl-L-methionine + 2-Octaprenyl-6-hydroxyphenol -> S-Adenosyl-homocysteine + H+ + 2-Octaprenyl-6-methoxyphenol | cytosol | 2.1.1.222 | - | -
all-trans-octaprenyl-diphosphate:4-hydroxybenzoate 3-octaprenyltransferase | 4-Hydroxybenzoate + Farnesylfarnesylgeraniol -> PPi + H+ + 3-Octaprenyl-4-hydroxybenzoate | cytosol | 2.5.1.-, 2.5.1.39 | - | -
3-octaprenyl-4-hydroxybenzoate carboxy-lyase | H+ + 3-Octaprenyl-4-hydroxybenzoate -> CO2 + 2-Octaprenylphenol | cytosol | 4.1.1.- | - | -

Subsystem: Ubiquinone and other terpenoid-quinone biosynthesis